Escherichia_albertii_Metacyc (JunGeng/Microbiota-D3): Entner-Doudoroff pathway I
Organism: Escherichia albertii
7 reactions and 9 genes.

- 2-phospho-D-glycerate <-> 3-phospho-D-glycerate in the system. 2,3-bisphosphoglycerate-dependent phosphoglycerate mutase (EC 5.4.2.11), encoded by gpmA [WP_001295305.1].
- ATP + 3-phospho-D-glycerate <-> ADP + 3-phospho-D-glyceroyl-phosphate in the system. phosphoglycerate kinase;3-phosphoglycerate kinase (EC 2.7.2.3), encoded by WP_059253527.1.
- D-glyceraldehyde 3-phosphate + NAD+ + phosphate <-> 3-phospho-D-glyceroyl-phosphate + NADH + H+ in the system. glyceraldehyde-3-phosphate dehydrogenase;NAD-dependent glyceraldehyde-3-phosphate dehydrogenase;NAD+-dependent glyceraldehyde-3-phosphate dehydrogenase;glyceraldehyde 3-phosphate dehydrogenase (EC 1.2.1.12), encoded by gap [WP_001033374.1] or WP_002462274.1.
- D-glucose-6-phosphate + NADP+ -> 6-phospho D-glucono-1,5-lactone + NADPH + H+ in the system. glucose-6-phosphate dehydrogenase;glucose-6-phosphate 1-dehydrogenase;NADP+-dependent glucose-6-phosphate dehydrogenase (EC 1.1.1.49), encoded by zwf [WP_000301734.1].
- 6-phospho D-glucono-1,5-lactone + H2O -> D-gluconate 6-phosphate + H+ in the system. 6-phosphogluconolactonase (EC 3.1.1.31), encoded by WP_000815409.1.
- 2-phospho-D-glycerate <-> phosphoenolpyruvate + H2O in the system. enolase;phosphoglycerate enolase;phosphopyruvate hydratase (EC 4.2.1.11), encoded by WP_001609277.1.
- ADP + phosphoenolpyruvate + H+ -> ATP + pyruvate in the system. pyruvate kinase (EC 2.7.1.40), encoded by pyk [WP_000091143.1] or pykF [WP_002462236.1].